filtered-Reactions.tbl (DriesClose/Validation-PaRMMoSaHN): ethylene biosynthesis II (microbes)
Organism: an organism or community that the file does not name
6 reactions and 3 genes.

1. L-Glutamate 5-semialdehyde:NAD+ oxidoreductase, EC 1.2.1.88, 1.5.1.12
   H2O + NAD + L-Glutamate5-semialdehyde => 2 H+ + L-Glutamate + NADH  (cytosol)
   Genes: EGBHEG_04120 or EGBHEG_26430 or EGBHEG_26450
   KEGG R00245; MetaNetX MNXR103352

2. (S)-1-pyrroline-5-carboxylate:NAD+ oxidoreductase, EC 1.2.1.88, 1.5.1.12
   2 H2O + NAD + 1-Pyrroline-5-carboxylate => H+ + L-Glutamate + NADH  (cytosol)
   Genes: EGBHEG_04120 or EGBHEG_26430 or EGBHEG_26450
   KEGG R00707; MetaNetX MNXR102301

3. (S)-1-pyrroline-5-carboxylate:NADP+ oxidoreductase, EC 1.2.1.88, 1.5.1.12
   2 H2O + NADP + 1-Pyrroline-5-carboxylate => H+ + L-Glutamate + NADPH  (cytosol)
   Genes: EGBHEG_04120 or EGBHEG_26430 or EGBHEG_26450
   KEGG R00708; MetaNetX MNXR106651

4. L-1-Pyrroline-3-hydroxy-5-carboxylate:NAD+ oxidoreductase, EC 1.2.1.88, 1.5.1.12
   2 H2O + NAD + 3-Hydroxy-L-1-pyrroline-5-carboxylate <=> H+ + NADH + 4-Hydroxy-L-glutamate  (cytosol)
   Genes: EGBHEG_04120 or EGBHEG_26430 or EGBHEG_26450

5. L-1-Pyrroline-3-hydroxy-5-carboxylate:NADP+ oxidoreductase, EC 1.2.1.88, 1.5.1.12
   2 H2O + NADP + 3-Hydroxy-L-1-pyrroline-5-carboxylate <=> H+ + NADPH + 4-Hydroxy-L-glutamate  (cytosol)
   Genes: EGBHEG_04120 or EGBHEG_26430 or EGBHEG_26450

6. L-erythro-4-Hydroxyglutamate:NAD+ oxidoreductase, EC 1.2.1.88, 1.5.1.12
   2 H+ + NADH + 4-Hydroxy-L-glutamate <=> H2O + NAD + L-4-Hydroxyglutamatesemialdehyde  (cytosol)
   Genes: EGBHEG_04120 or EGBHEG_26430 or EGBHEG_26450